One subsystem of 1338.85 (emmamglass/PATHGENN), a genome-scale metabolic model of Streptococcus intermedius: 36 reactions and 14 genes.
The model file names no subsystems; reactions are grouped by the subsystem or pathway that their identifiers have in BiGG, VMH, KEGG or MetaCyc, so a group may be only a fragment of its pathway.
Gene identifiers with a prefix, such as sie:SCIM_0281, appear to be sequence matches in KEGG and can belong to other species.

1. ACCOACr, EC 6.4.1.2
   H2CO3 + ATP + Acetyl-CoA → Malonyl-CoA + ADP + Phosphate + H+  (cytosol)
   Genes: sie:SCIM_0281 or sie:SCIM_0282 or sie:SCIM_0280 or sie:SCIM_0278

2. FabD, EC 2.3.1.39, 2.3.1.85, 2.3.1.86
   H+ + Malonyl-CoA + ACP ⇌ Malonyl-acyl-carrierprotein- + CoA  (cytosol)
   Genes: siu:SII_1425

3. 3-oxo-hexanoyl-[acyl-carrier protein] synthase, EC 2.3.1.179, 2.3.1.180, 2.3.1.41
   Butyryl-ACP + Malonyl-acyl-carrierprotein- ⇌ CO2 + 3-Oxohexanoyl-[acp] + ACP  (cytosol)
   Genes: sie:SCIM_0277

4. 3-Hydroxyhexanoyl-[Acyl-Carrier Protein] Reductase, EC 1.1.1.100, 2.3.1.85, 2.3.1.86
   D-3-Hydroxyhexanoyl-[acp] + NADP ⇌ 3-Oxohexanoyl-[acp] + NADPH  (cytosol)
   Genes: sie:SCIM_0276 or siu:SII_1204 or dwd:DSCW_59070

5. Fatty-Acyl-Acp Hydrolase (N-C8:0), EC 3.1.2.-, 3.1.2.14
   Octanoyl-ACP + H2O ⇌ octanoate + ACP + H+  (cytosol)
   Genes: sie:SCIM_0723 or sie:SCIM_1444

6. Fatty-Acyl-Acp Hydrolase (N-C10:0), EC 3.1.2.-, 3.1.2.14
   Decanoyl-ACP + H2O ⇌ Decanoate + H+ + ACP  (cytosol)
   Genes: sie:SCIM_0723 or sie:SCIM_1444

7. 3.1.2.21-RXN, EC 3.1.2.14
   Dodecanoyl-ACP + H2O ⇌ ddca + H+ + ACP  (cytosol)
   Genes: sie:SCIM_0723 or sie:SCIM_1444

8. 3-oxoacyl-[acyl-carrier-protein] synthase, EC 2.3.1.179, 2.3.1.180, 2.3.1.41
   Myristoyl-ACP + Malonyl-acyl-carrierprotein- ⇌ CO2 + 3-oxohexadecanoyl-acp + ACP  (cytosol)
   Genes: sie:SCIM_0277

9. (3R)-3-Hydroxypalmitoyl-[acyl-carrier-protein]:NADP+ oxidoreductase, EC 1.1.1.100, 2.3.1.85, 2.3.1.86
   R-3-hydroxypalmitoyl-acyl-carrierprotein- + NADP + 2 H+ ⇌ 3-oxohexadecanoyl-acp + NADPH  (cytosol)
   Genes: sie:SCIM_0276 or siu:SII_1204 or dwd:DSCW_59070

10. 3-oxo-decanoyl-[acyl-carrier protein] synthase, EC 2.3.1.179, 2.3.1.180, 2.3.1.41
   Octanoyl-ACP + Malonyl-acyl-carrierprotein- ⇌ CO2 + 3-oxodecanoyl-acp + ACP  (cytosol)
   Genes: sie:SCIM_0277

11. (3R)-3-Hydroxydecanoyl-[acyl-carrier-protein]:NADP+ oxidoreductase, EC 1.1.1.100, 2.3.1.85, 2.3.1.86
   (R)-3-Hydroxydecanoyl-[acyl-carrier protein] + NADP ⇌ 3-oxodecanoyl-acp + NADPH + H+  (cytosol)
   Genes: sie:SCIM_0276 or siu:SII_1204 or dwd:DSCW_59070

12. Beta-Ketoacyl-Acp Synthetase, EC 2.3.1.179, 2.3.1.180, 2.3.1.41
   Dodecanoyl-ACP + Malonyl-acyl-carrierprotein- ⇌ CO2 + 3-oxotetradecanoyl-acp + ACP  (cytosol)
   Genes: sie:SCIM_0277

13. 3-Oxo-Meristoyl-[Acyl-Carrier Protein] Reductase, EC 1.1.1.100, 2.3.1.85, 2.3.1.86
   HMA + NADP ⇌ 3-oxotetradecanoyl-acp + NADPH  (cytosol)
   Genes: sie:SCIM_0276 or siu:SII_1204 or dwd:DSCW_59070

14. 3-oxo-octanoyl-[acyl-carrier protein] synthase, EC 2.3.1.179, 2.3.1.180, 2.3.1.41
   H+ + Hexanoyl-ACP + Malonyl-acyl-carrierprotein- ⇌ CO2 + 3-oxooctanoyl-acp + ACP  (cytosol)
   Genes: sie:SCIM_0277

15. (3R)-3-Hydroxyoctanoyl-[acyl-carrier-protein]:NADP+ oxidoreductase, EC 1.1.1.100, 2.3.1.85, 2.3.1.86
   (R)-3-Hydroxyoctanoyl-[acyl-carrier protein] + NADP ⇌ 3-oxooctanoyl-acp + NADPH + H+  (cytosol)
   Genes: sie:SCIM_0276 or siu:SII_1204 or dwd:DSCW_59070

16. Acetoacetyl-[Acyl-Carrier Protein] Synthase, EC 2.3.1.179, 2.3.1.180, 2.3.1.41
   Acetyl-ACP + Malonyl-acyl-carrierprotein- ⇌ CO2 + Acetoacetyl-ACP + ACP  (cytosol)
   Genes: sie:SCIM_0277

17. (3R)-3-Hydroxybutanoyl-[acyl-carrier protein]:NADP+ oxidoreductase, EC 1.1.1.100, 2.3.1.85, 2.3.1.86
   (R)-3-Hydroxybutanoyl-[acyl-carrier protein] + NADP ⇌ Acetoacetyl-ACP + NADPH  (cytosol)
   Genes: sie:SCIM_0276 or siu:SII_1204 or dwd:DSCW_59070

18. 3-oxo-dodecanoyl-[acyl-carrier protein] synthase, EC 2.3.1.179, 2.3.1.180, 2.3.1.41
   Decanoyl-ACP + Malonyl-acyl-carrierprotein- ⇌ CO2 + 3-oxododecanoyl-acp + ACP  (cytosol)
   Genes: sie:SCIM_0277

19. 3-Oxo-Dodecanoyl-[Acyl-Carrier Protein] Reductase, EC 1.1.1.100, 2.3.1.85, 2.3.1.86
   D-3-Hydroxydodecanoyl-[acp] + NADP ⇌ 3-oxododecanoyl-acp + NADPH  (cytosol)
   Genes: sie:SCIM_0276 or siu:SII_1204 or dwd:DSCW_59070

20. 3-Oxoacyl-[Acyl-Carrier-Protein] Synthase Homolog, EC 2.3.1.-, 2.3.1.179, 2.3.1.41
   H+ + hexadecanoyl-acp + Malonyl-acyl-carrierprotein- ⇌ 3-Oxostearoyl-[acp] + CO2 + ACP  (cytosol)
   Genes: sie:SCIM_0277

21. 2enoyl-acp reductase (c4:0), EC 1.3.1.9, 2.3.1.86
   Butyryl-ACP + NAD ⇌ But-2-enoyl-[acyl-carrier protein] + NADH + 2 H+  (cytosol)
   Genes: sie:SCIM_0274

22. Crotonoyl-[Acyl-Carrier-Protein] Hydratase, EC 4.2.1.58
   (R)-3-Hydroxybutanoyl-[acyl-carrier protein] ⇌ H2O + But-2-enoyl-[acyl-carrier protein]  (cytosol)
   Genes: sie:SCIM_0279

23. C-acyltransferase(decarboxylating, oxoacyl- and enoyl-reducing), EC 1.3.1.9, 2.3.1.86
   Myristoyl-ACP + NAD ⇌ (2E)-Tetradecenoyl-[acp] + NADH + 2 H+  (cytosol)
   Genes: sie:SCIM_0274

24. Fatty-Acid Synthase, EC 2.3.1.85, 2.3.1.86, 4.2.1.59
   HMA ⇌ H2O + (2E)-Tetradecenoyl-[acp]  (cytosol)
   Genes: sie:SCIM_0279

25. Trans Dodec-2-Enoyl-[Acp] Reductase, EC 1.3.1.9, 2.3.1.86
   NAD + Dodecanoyl-ACP ⇌ (2E)-Dodecenoyl-[acp] + NADH + 2 H+  (cytosol)
   Genes: sie:SCIM_0274

26. Fatty-Acid Synthase, EC 2.3.1.85, 2.3.1.86, 4.2.1.58
   D-3-Hydroxydodecanoyl-[acp] ⇌ H2O + (2E)-Dodecenoyl-[acp]  (cytosol)
   Genes: sie:SCIM_0279

27. 2enoyl-acp reductase (c16:0), EC 1.3.1.9, 2.3.1.86
   hexadecanoyl-acp + NAD ⇌ (2E)-Hexadecenoyl-[acp] + NADH + H+  (cytosol)
   Genes: sie:SCIM_0274

28. Fatty-Acid Synthase, EC 2.3.1.85, 2.3.1.86, 4.2.1.61
   2 H+ + R-3-hydroxypalmitoyl-acyl-carrierprotein- ⇌ H2O + (2E)-Hexadecenoyl-[acp]  (cytosol)
   Genes: sie:SCIM_0279

29. Trans Oct-2-Enoyl-[Acp] Reductase, EC 1.3.1.9, 2.3.1.86
   NAD + Octanoyl-ACP ⇌ (2E)-Octenoyl-[acp] + NADH + H+  (cytosol)
   Genes: sie:SCIM_0274

30. Fatty-Acid Synthase, EC 2.3.1.85, 2.3.1.86, 4.2.1.58
   (R)-3-Hydroxyoctanoyl-[acyl-carrier protein] ⇌ H2O + (2E)-Octenoyl-[acp]  (cytosol)
   Genes: sie:SCIM_0279

31. 2enoyl-acp reductase (c10:0), EC 1.3.1.9, 2.3.1.86
   NAD + Decanoyl-ACP ⇌ NADH + 2 H+ + (2E)-Decenoyl-[acp]  (cytosol)
   Genes: sie:SCIM_0274

32. decenoyl-[acyl-carrier-protein] delta2-trans-delta3-cis-isomerase, EC 5.3.3.14
   (2E)-Decenoyl-[acp] ⇌ cis-3-Decenoyl-[acyl-carrier protein]  (cytosol)
   Genes: sib:SIR_1443

33. Fatty-Acid Synthase, EC 2.3.1.85, 2.3.1.86, 4.2.1.58
   (R)-3-Hydroxydecanoyl-[acyl-carrier protein] ⇌ H2O + H+ + (2E)-Decenoyl-[acp]  (cytosol)
   Genes: sie:SCIM_0279

34. Trans Hex-2-Enoyl-[Acp]-Reductase, EC 1.3.1.9, 2.3.1.86
   Hexanoyl-ACP + NAD ⇌ (2E)-Hexenoyl-[acp] + NADH + H+  (cytosol)
   Genes: sie:SCIM_0274

35. Fatty-Acid Synthase, EC 2.3.1.85, 2.3.1.86, 4.2.1.58
   D-3-Hydroxyhexanoyl-[acp] ⇌ H2O + (2E)-Hexenoyl-[acp]  (cytosol)
   Genes: sie:SCIM_0279

36. Palmitate:CoA ligase (AMP-forming), EC 6.2.1.3
   ATP + CoA + Palmitate → PPi + AMP + H+ + Palmitoyl-CoA  (cytosol)

Genes: sie:SCIM_0281, sie:SCIM_0282, sie:SCIM_0280, sie:SCIM_0278, sie:SCIM_0723, sie:SCIM_1444, siu:SII_1425, sie:SCIM_0276, siu:SII_1204, dwd:DSCW_59070, sib:SIR_1443, sie:SCIM_0274, sie:SCIM_0277, sie:SCIM_0279

Subsystem: Fatty acid biosynthesis